AGORA2 Enterococcus faecalis TX0043: Beta-alanine metabolism
Organism: Enterococcus faecalis TX0043
5 reactions and 8 genes.

- 4-Aminobutanal + Water + Nicotinamide adenine dinucleotide => 4-Aminobutanoate + 2 proton + Nicotinamide adenine dinucleotide - reduced in the cytosol. Aminobutyraldehyde Dehydrogenase (EC 1.2.1.-, 1.2.1.19, 1.2.1.3), encoded by WP_002381370.1 or (WP_002381968.1 or HMPREF9503_RS03635). Rhea 19108; KEGG R02549; MetaNetX MNXR95191.
- 4-Aminobutanal + Water + Nicotinamide adenine dinucleotide phosphate <=> 4-Aminobutanoate + 2 proton + Nicotinamide adenine dinucleotide phosphate - reduced in the cytosol. 4-Aminobutyraldehyde:nad[c]+ oxidoreductase (EC 1.2.1.3), encoded by WP_002381370.1. MetaNetX MNXR14923.
- beta-Aminopropion aldehyde + Water + Nicotinamide adenine dinucleotide => beta-alanine + 2 proton + Nicotinamide adenine dinucleotide - reduced in the cytosol. Beta-Aminopropion Aldehyde:NAD+ Oxidoreductase, encoded by WP_002381370.1. MetaNetX MNXR95891.
- beta-Alanopine + Water + Nicotinamide adenine dinucleotide <=> beta-alanine + proton + Nicotinamide adenine dinucleotide - reduced + Pyruvate in the cytosol. N-(D-1-carboxyethyl)-beta-alanine:NAD+ oxidoreductase(beta-alanine-forming), encoded by WP_002357568.1 or HMPREF9503_RS10565 or WP_002355209.1.
- Water + N-Acetyl-beta-alanine <=> Acetate + beta-alanine in the cytosol. N-Acetyl-beta-alanine amidohydrolase, encoded by WP_002357814.1 or HMPREF9503_RS11570.

Genes: WP_002381370.1, WP_002381968.1, HMPREF9503_RS03635, WP_002357568.1, HMPREF9503_RS10565, WP_002355209.1, WP_002357814.1, HMPREF9503_RS11570